One subsystem of NT5052 (franciscozorrilla/melanie_screen_GEMs), a genome-scale metabolic model of an organism or community that the file does not name: 21 reactions and 14 genes.
The model file names no subsystems; reactions are grouped by the subsystem or pathway that their identifiers have in BiGG, VMH, KEGG or MetaCyc, so a group may be only a fragment of its pathway.

reaction | equation | compartment | EC | gene rule | PMID
3-methylbutanoic acid transport via diffusion (extracellular to periplasm) | 3-Methylbutanoic acid [extracellular space] ⇌ 3-Methylbutanoic acid [periplasm] | several | - | NZ_JADNLF010000018_1_16 | -
Benzoate transport via diffusion (extracellular to periplasm) | Benzoate [extracellular space] ⇌ Benzoate [periplasm] | several | - | NZ_JADNLF010000018_1_16 | -
Chloramphenicol transport via TolC system | Chloramphenicol [periplasm] + H+ [periplasm] → H+ [cytosol] + Chloramphenicol [extracellular space] | several | - | (NZ_JADNLF010000004_1_179 and NZ_JADNLF010000005_1_198) or (NZ_JADNLF010000005_1_198 and NZ_JADNLF010000009_1_80) or (NZ_JADNLF010000003_1_43 and NZ_JADNLF010000005_1_198 and NZ_JADNLF010000009_1_80) or (NZ_JADNLF010000003_1_44 and NZ_JADNLF010000004_1_179 and NZ_JADNLF010000009_1_80) or (NZ_JADNLF010000004_1_179 and NZ_JADNLF010000004_1_180 and NZ_JADNLF010000009_1_80) or (NZ_JADNLF010000004_1_179 and NZ_JADNLF010000005_1_198 and NZ_JADNLF010000009_1_80) or (NZ_JADNLF010000004_1_179 and NZ_JADNLF010000009_1_80 and NZ_JADNLF010000014_1_98) | -
Cromate transport via diffusion (extracellular to periplasm) | Chromate [extracellular space] ⇌ Chromate [periplasm] | several | - | NZ_JADNLF010000018_1_16 | -
Deoxyadenosine transport via diffusion (extracellular to periplasm) | Deoxyadenosine [extracellular space] ⇌ Deoxyadenosine [periplasm] | several | - | - | -
Deoxycytidine transport via diffusion (extracellular to periplasm) | Deoxycytidine [extracellular space] ⇌ Deoxycytidine [periplasm] | several | - | - | -
Doxorubicin transport via TolC system | Doxorubicin [periplasm] + H+ [periplasm] → H+ [cytosol] + Doxorubicin [extracellular space] | several | - | (NZ_JADNLF010000004_1_179 and NZ_JADNLF010000005_1_198) or (NZ_JADNLF010000005_1_198 and NZ_JADNLF010000009_1_80) or (NZ_JADNLF010000003_1_43 and NZ_JADNLF010000005_1_198 and NZ_JADNLF010000009_1_80) or (NZ_JADNLF010000003_1_44 and NZ_JADNLF010000004_1_179 and NZ_JADNLF010000009_1_80) or (NZ_JADNLF010000004_1_179 and NZ_JADNLF010000004_1_180 and NZ_JADNLF010000009_1_80) or (NZ_JADNLF010000004_1_179 and NZ_JADNLF010000005_1_198 and NZ_JADNLF010000009_1_80) or (NZ_JADNLF010000004_1_179 and NZ_JADNLF010000009_1_80 and NZ_JADNLF010000014_1_98) | -
Deoxyuridine transport via diffusion (extracellular to periplasm) | Deoxyuridine [extracellular space] ⇌ Deoxyuridine [periplasm] | several | - | - | -
Ferric-dicitrate transport via ton system (extracellular) | Fe(III)dicitrate [extracellular space] + H+ [periplasm] → H+ [cytosol] + Fe(III)dicitrate [periplasm] | several | - | NZ_JADNLF010000016_1_2 or (NZ_JADNLF010000012_1_59 and NZ_JADNLF010000016_1_2) | -
Fe-enterobactin transport via ton system (extracellular) | Fe-enterobactin [extracellular space] + H+ [periplasm] → H+ [cytosol] + Fe-enterobactin [periplasm] | several | - | NZ_JADNLF010000016_1_2 or (NZ_JADNLF010000001_1_365 and NZ_JADNLF010000016_1_2) or (NZ_JADNLF010000005_1_80 and NZ_JADNLF010000016_1_2) | -
Fusidic acid transport via TolC system | Fusidic acid [periplasm] + H+ [periplasm] → H+ [cytosol] + Fusidic acid [extracellular space] | several | - | (NZ_JADNLF010000004_1_179 and NZ_JADNLF010000005_1_198) or (NZ_JADNLF010000005_1_198 and NZ_JADNLF010000009_1_80) or (NZ_JADNLF010000003_1_43 and NZ_JADNLF010000005_1_198 and NZ_JADNLF010000009_1_80) or (NZ_JADNLF010000003_1_44 and NZ_JADNLF010000004_1_179 and NZ_JADNLF010000009_1_80) or (NZ_JADNLF010000004_1_179 and NZ_JADNLF010000004_1_180 and NZ_JADNLF010000009_1_80) or (NZ_JADNLF010000004_1_179 and NZ_JADNLF010000005_1_198 and NZ_JADNLF010000009_1_80) or (NZ_JADNLF010000004_1_179 and NZ_JADNLF010000009_1_80 and NZ_JADNLF010000014_1_98) | -
Guanine transport via diffusion (extracellular to periplasm) | Guanine [extracellular space] ⇌ Guanine [periplasm] | several | - | NZ_JADNLF010000018_1_16 | -
4-hydroxyphenylacetate transport via diffusion (extracellular to periplasm) | 4-Hydroxyphenylacetate [extracellular space] ⇌ 4-Hydroxyphenylacetate [periplasm] | several | - | NZ_JADNLF010000006_1_153 | -
Minocycline transport via TolC system | H+ [periplasm] + Minocycline [periplasm] → H+ [cytosol] + Minocycline [extracellular space] | several | - | (NZ_JADNLF010000004_1_179 and NZ_JADNLF010000005_1_198) or (NZ_JADNLF010000005_1_198 and NZ_JADNLF010000009_1_80) or (NZ_JADNLF010000003_1_43 and NZ_JADNLF010000005_1_198 and NZ_JADNLF010000009_1_80) or (NZ_JADNLF010000003_1_44 and NZ_JADNLF010000004_1_179 and NZ_JADNLF010000009_1_80) or (NZ_JADNLF010000004_1_179 and NZ_JADNLF010000004_1_180 and NZ_JADNLF010000009_1_80) or (NZ_JADNLF010000004_1_179 and NZ_JADNLF010000005_1_198 and NZ_JADNLF010000009_1_80) or (NZ_JADNLF010000004_1_179 and NZ_JADNLF010000009_1_80 and NZ_JADNLF010000014_1_98) | -
Salmochelin S4 Fe III transport via ton system extracellular | H+ [periplasm] + Salmochelin-S4-Fe-III [extracellular space] → H+ [cytosol] + Salmochelin-S4-Fe-III [periplasm] | several | - | NZ_JADNLF010000005_1_80 or (NZ_JADNLF010000001_1_365 and NZ_JADNLF010000016_1_2) or (NZ_JADNLF010000005_1_80 and NZ_JADNLF010000016_1_2) or (NZ_JADNLF010000009_1_95 and NZ_JADNLF010000016_1_2) | -
Toluene  outer membrane porin transport | Toluene [extracellular space] ⇌ Toluene [periplasm] | several | - | NZ_JADNLF010000018_1_16 | -
Tetracycline transport via TolC system | H+ [periplasm] + Tetracycline [periplasm] → H+ [cytosol] + Tetracycline [extracellular space] | several | - | (NZ_JADNLF010000004_1_179 and NZ_JADNLF010000005_1_198) or (NZ_JADNLF010000005_1_198 and NZ_JADNLF010000009_1_80) or (NZ_JADNLF010000003_1_43 and NZ_JADNLF010000005_1_198 and NZ_JADNLF010000009_1_80) or (NZ_JADNLF010000003_1_44 and NZ_JADNLF010000004_1_179 and NZ_JADNLF010000009_1_80) or (NZ_JADNLF010000004_1_179 and NZ_JADNLF010000004_1_180 and NZ_JADNLF010000009_1_80) or (NZ_JADNLF010000004_1_179 and NZ_JADNLF010000005_1_198 and NZ_JADNLF010000009_1_80) or (NZ_JADNLF010000004_1_179 and NZ_JADNLF010000009_1_80 and NZ_JADNLF010000014_1_98) | -
Novobiocin transport via diffusion (extracellular to periplasm) | Novobiocin [extracellular space] ⇌ Novobiocin [periplasm] | several | - | none (spontaneous) | -
Novobiocin transport via TolC system | H+ [periplasm] + Novobiocin [periplasm] → H+ [cytosol] + Novobiocin [extracellular space] | several | - | (NZ_JADNLF010000004_1_179 and NZ_JADNLF010000005_1_198) or (NZ_JADNLF010000005_1_198 and NZ_JADNLF010000009_1_80) or (NZ_JADNLF010000003_1_43 and NZ_JADNLF010000005_1_198 and NZ_JADNLF010000009_1_80) or (NZ_JADNLF010000003_1_44 and NZ_JADNLF010000004_1_179 and NZ_JADNLF010000009_1_80) or (NZ_JADNLF010000004_1_179 and NZ_JADNLF010000004_1_180 and NZ_JADNLF010000009_1_80) or (NZ_JADNLF010000004_1_179 and NZ_JADNLF010000005_1_198 and NZ_JADNLF010000009_1_80) or (NZ_JADNLF010000004_1_179 and NZ_JADNLF010000009_1_80 and NZ_JADNLF010000014_1_98) | -
Rifampin transport via diffusion (extracellular to periplasm) | Rifampin [extracellular space] ⇌ Rifampin [periplasm] | several | - | none (spontaneous) | -
Rifampin transport via TolC system | H+ [periplasm] + Rifampin [periplasm] → H+ [cytosol] + Rifampin [extracellular space] | several | - | (NZ_JADNLF010000004_1_179 and NZ_JADNLF010000005_1_198) or (NZ_JADNLF010000005_1_198 and NZ_JADNLF010000009_1_80) or (NZ_JADNLF010000003_1_43 and NZ_JADNLF010000005_1_198 and NZ_JADNLF010000009_1_80) or (NZ_JADNLF010000003_1_44 and NZ_JADNLF010000004_1_179 and NZ_JADNLF010000009_1_80) or (NZ_JADNLF010000004_1_179 and NZ_JADNLF010000004_1_180 and NZ_JADNLF010000009_1_80) or (NZ_JADNLF010000004_1_179 and NZ_JADNLF010000005_1_198 and NZ_JADNLF010000009_1_80) or (NZ_JADNLF010000004_1_179 and NZ_JADNLF010000009_1_80 and NZ_JADNLF010000014_1_98) | -

Genes: NZ_JADNLF010000018_1_16, NZ_JADNLF010000004_1_179, NZ_JADNLF010000005_1_198, NZ_JADNLF010000009_1_80, NZ_JADNLF010000003_1_43, NZ_JADNLF010000003_1_44, NZ_JADNLF010000004_1_180, NZ_JADNLF010000014_1_98, NZ_JADNLF010000016_1_2, NZ_JADNLF010000012_1_59, NZ_JADNLF010000001_1_365, NZ_JADNLF010000005_1_80, NZ_JADNLF010000006_1_153, NZ_JADNLF010000009_1_95

Subsystem: Transport, Outer Membrane